Staphylococcus_aureus_subsp._aureus_N315_SEED_model (yw595/SEED): Reactions with no subsystem (part 1 of 4)
Organism: Staphylococcus aureus subsp. aureus N315
642 reactions and 355 genes.

1. Lysophospholipase L2 (2-acylglycerophosphoglycerol, n-C18:1), EC 3.1.1.5
   H2O + 2-Acyl-sn-glycero-3-phosphoglycerol octadec-11-enoyl <-> H+ + Glycerophosphoglycerol + octadecenoate  (cytosol)
   Genes: (peg.1180) or (peg.1635)

2. Lysophospholipase L1 (2-acylglycerophosphoglycerol, n-C12:0) (periplasm), EC 3.1.1.5
   H2O + 1-Acyl-sn-glycero-3-phosphoglycerol dodecanoyl <-> H+ + ddca + Glycerophosphoglycerol  (cytosol)
   Genes: (peg.1180) or (peg.1635)

3. Lysophospholipase L1 (2-acylglycerophosphoethanolamine, n-C12:0) (periplasm), EC 3.1.1.5
   H2O + 1-Acyl-sn-glycero-3-phosphoethanolamine dodecanoyl <-> H+ + Glycerophosphoethanolamine + ddca  (cytosol)
   Genes: (peg.1180) or (peg.1635)

4. Lysophospholipase L2 (2-acylglycerophosphoethanolamine, n-C16:1), EC 3.1.1.5
   H2O + 2-Acyl-sn-glycero-3-phosphoethanolamine hexadec-9-enoyl <-> H+ + Glycerophosphoethanolamine + hexadecenoate  (cytosol)
   Genes: (peg.1180) or (peg.1635)

5. Lysophospholipase L1 (2-acylglycerophosphoethanolamine, n-C16:1) (periplasm), EC 3.1.1.5
   H2O + 1-Acyl-sn-glycero-3-phosphoethanolamine hexadec-9-enoyl <-> H+ + Glycerophosphoethanolamine + hexadecenoate  (cytosol)
   Genes: (peg.1180) or (peg.1635)

6. Lysophospholipase L1 (2-acylglycerophosphoethanolamine, n-C18:1) (periplasm), EC 3.1.1.5
   H2O + L-2-Lysophosphatidylethanolamine <-> H+ + Glycerophosphoethanolamine + octadecenoate  (cytosol)
   Genes: (peg.1180) or (peg.1635)

7. Lysophospholipase L2 (2-acylglycerophosphoethanolamine, n-C18:1), EC 3.1.1.5
   H2O + 2-Acyl-sn-glycero-3-phosphoethanolamine octadec-11-enoyl <-> H+ + Glycerophosphoethanolamine + octadecenoate  (cytosol)
   Genes: (peg.1180) or (peg.1635)

8. Lysophospholipase L1 (2-acylglycerophosphoethanolamine, n-C14:1) (periplasm), EC 3.1.1.5
   H2O + 1-Acyl-sn-glycero-3-phosphoethanolamine tetradec-7-enoyl <-> H+ + Glycerophosphoethanolamine + tetradecenoate  (cytosol)
   Genes: (peg.1180) or (peg.1635)

9. Lysophospholipase L2 (2-acylglycerophosphoethanolamine, n-C14:1), EC 3.1.1.5
   H2O + 2-Acyl-sn-glycero-3-phosphoethanolamine tetradec-7-enoyl <-> H+ + Glycerophosphoethanolamine + tetradecenoate  (cytosol)
   Genes: (peg.1180) or (peg.1635)

10. Lysophospholipase L1 (2-acylglycerophosphoethanolamine, n-C16:0) (periplasm), EC 3.1.1.5
   H2O + 1-Acyl-sn-glycero-3-phosphoethanolamine hexadecanoyl <-> H+ + Palmitate + Glycerophosphoethanolamine  (cytosol)
   Genes: (peg.1180) or (peg.1635)

11. Lysophospholipase L1 (2-acylglycerophosphoglycerol, n-C16:0) (periplasm), EC 3.1.1.5
   H2O + 1-Acyl-sn-glycero-3-phosphoglycerol hexadecanoyl <-> H+ + Palmitate + Glycerophosphoglycerol  (cytosol)
   Genes: (peg.1180) or (peg.1635)

12. Lysophospholipase L2 (2-acylglycerophosphotidate, n-C16:0), EC 3.1.1.5
   H2O + 2-hexadecanoyl-sn-glycerol 3-phosphate <-> H+ + Glycerol-3-phosphate + Palmitate  (cytosol)
   Genes: (peg.1180) or (peg.1635)

13. Lysophospholipase L1 (2-acylglycerophosphotidate, n-C16:1) (periplasm), EC 3.1.1.5
   H2O + 1-hexadec-9-enoyl-sn-glycerol 3-phosphate <-> H+ + Glycerol-3-phosphate + hexadecenoate  (cytosol)
   Genes: (peg.1180) or (peg.1635)

14. Lysophospholipase L2 (2-acylglycerophosphotidate, n-C18:1), EC 3.1.1.5
   H2O + 2-octadec-11-enoyl-sn-glycerol 3-phosphate <-> H+ + Glycerol-3-phosphate + octadecenoate  (cytosol)
   Genes: (peg.1180) or (peg.1635)

15. Phosphatidylglycerol synthase (n-C18:0), EC 2.7.8.5
   Glycerol-3-phosphate + CDP-1,2-dioctadecanoylglycerol <-> CMP + Phosphatidylglycerophosphate dioctadecanoyl  (cytosol)
   Genes: peg.1161

16. glycerol-3-phosphate acyltransferase (C14:0), EC 2.3.1.15
   Glycerol-3-phosphate + Myristoyl-ACP -> ACP + 1-tetradecanoyl-sn-glycerol 3-phosphate  (cytosol)
   Genes: peg.1107 and peg.1228

17. 2-methylpropionyl-CoA:[acyl-carrier-protein] transferase, EC 2.3.1.0
   Isobutyryl-CoA + ACP <-> CoA + isobutyryl-ACP  (cytosol)
   Genes: peg.1108

18. 2-methylpropionyl-ACP:malonyl-[acyl-carrier-protein] C-acyltransferase (decarboxylating), EC 2.3.1.0
   H+ + Malonyl-acyl-carrierprotein- + isobutyryl-ACP -> CO2 + ACP + 4-methyl-3-oxo-pentanoyl-ACP  (cytosol)
   Genes: peg.866 and peg.867

19. 3-methylbutanoyl-CoA:[acyl-carrier-protein] transferase, EC 2.3.1.0
   Isovaleryl-CoA + ACP <-> CoA + isovaleryl-ACP  (cytosol)
   Genes: peg.1108

20. 3-methylbutanoyl-ACP:malonyl-[acyl-carrier-protein] C-acyltransferase (decarboxylating), EC 2.3.1.0
   H+ + Malonyl-acyl-carrierprotein- + isovaleryl-ACP -> CO2 + ACP + 5-methyl-3-oxo-hexanoyl-ACP  (cytosol)
   Genes: peg.866 and peg.867

21. 14-methyl-pentadecanoyl-ACP:[acyl-carrier-protein] transferase, EC 2.3.1.0
   CoA + 14-methyl-pentadecanoyl-ACP <-> fa6coa + ACP  (cytosol)
   Genes: peg.1108

22. isohexadecanoyl-1-acylglycerol-3-phosphate O-acyltransferase, EC 2.3.1.51
   fa6coa + 1-isohexadecanoyl-sn-glycerol 3-phosphate -> CoA + 1,2-diisohexadecanoyl-sn-glycerol 3-phosphate  (cytosol)
   Genes: peg.1599

23. isohexadecanoyl-phosphatidate cytidylyltransferase, EC 2.7.7.41
   CTP + 1,2-diisohexadecanoyl-sn-glycerol 3-phosphate <-> PPi + CDP-1,2-diisohexadecanoylglycerol  (cytosol)
   Genes: peg.1139

24. isohexadecanoyl-CDPdiacylglycerol:sn-glycerol-3-phosphate 3-phosphatidyltransferase, EC 2.7.8.5
   Glycerol-3-phosphate + CDP-1,2-diisohexadecanoylglycerol <-> CMP + Diisohexadecanoylphosphatidylglycerophosphate  (cytosol)
   Genes: peg.1161

25. isohexadecanoyl-Diacylglycerol kinase, EC 2.7.1.107
   ATP + 1,2-Diisohexadecanoyl-sn-glycerol <-> ADP + 1,2-diisohexadecanoyl-sn-glycerol 3-phosphate  (cytosol)
   Genes: peg.1444

26. isohexadecanoyl-glycerol-3-phosphate O-acyltransferase, EC 2.3.1.15
   Glycerol-3-phosphate + fa6coa -> CoA + 1-isohexadecanoyl-sn-glycerol 3-phosphate  (cytosol)
   Genes: peg.1107 and peg.1228

27. 12-methyl-tridecanoyl-ACP:[acyl-carrier-protein] transferase, EC 2.3.1.0
   CoA + 12-methyl-tridecanoyl-ACP <-> fa1coa + ACP  (cytosol)
   Genes: peg.1108

28. isotetradecanoyl-glycerol-3-phosphate O-acyltransferase, EC 2.3.1.15
   Glycerol-3-phosphate + fa1coa -> CoA + 1-isotetradecanoyl-sn-glycerol 3-phosphate  (cytosol)
   Genes: peg.1107 and peg.1228

29. isotetradecanoyl-1-acylglycerol-3-phosphate O-acyltransferase, EC 2.3.1.51
   fa1coa + 1-isotetradecanoyl-sn-glycerol 3-phosphate -> CoA + 1,2-diisotetradecanoyl-sn-glycerol 3-phosphate  (cytosol)
   Genes: peg.1599

30. isotetradecanoyl-Diacylglycerol kinase, EC 2.7.1.107
   ATP + 1,2-Diisotetradecanoyl-sn-glycerol <-> ADP + 1,2-diisotetradecanoyl-sn-glycerol 3-phosphate  (cytosol)
   Genes: peg.1444

31. isotetradecanoyl-phosphatidate cytidylyltransferase, EC 2.7.7.41
   CTP + 1,2-diisotetradecanoyl-sn-glycerol 3-phosphate <-> PPi + CDP-1,2-diisotetradecanoylglycerol  (cytosol)
   Genes: peg.1139

32. isotetradecanoyl-CDPdiacylglycerol:sn-glycerol-3-phosphate 3-phosphatidyltransferase, EC 2.7.8.5
   Glycerol-3-phosphate + CDP-1,2-diisotetradecanoylglycerol <-> CMP + Diisotetradecanoylphosphatidylglycerophosphate  (cytosol)
   Genes: peg.1161

33. hexadecanoyl-ACP:[acyl-carrier-protein] transferase, EC 2.3.1.2
   CoA + hexadecanoyl-acp <-> Palmitoyl-CoA + ACP  (cytosol)
   Genes: peg.1108

34. palmitoyl-glycerol-3-phosphate O-acyltransferase, EC 2.3.1.15
   Glycerol-3-phosphate + Palmitoyl-CoA -> CoA + 1-hexadecanoyl-sn-glycerol 3-phosphate  (cytosol)
   Genes: peg.1107 and peg.1228

35. Lysophospholipase L1 (2-acylglycerophosphotidate, n-C16:0) (periplasm), EC 3.1.1.5
   H2O + 1-hexadecanoyl-sn-glycerol 3-phosphate <-> H+ + Glycerol-3-phosphate + Palmitate  (cytosol)
   Genes: (peg.1180) or (peg.1635)

36. Lysophospholipase L2 (2-acylglycerophosphotidate, n-C14:0), EC 3.1.1.5
   H2O + 2-tetradecanoyl-sn-glycerol 3-phosphate <-> H+ + Glycerol-3-phosphate + Myristic acid  (cytosol)
   Genes: (peg.1180) or (peg.1635)

37. isoheptadecanoyl-CDPdiacylglycerol:sn-glycerol-3-phosphate 3-phosphatidyltransferase, EC 2.7.8.5
   Glycerol-3-phosphate + CDP-1,2-diisoheptadecanoylglycerol <-> CMP + Diisoheptadecanoylphosphatidylglycerophosphate  (cytosol)
   Genes: peg.1161

38. isoheptadecanoyl-Phosphatidylglycerophosphate phosphohydrolase, EC 3.1.3.27
   H2O + Diisoheptadecanoylphosphatidylglycerophosphate -> Phosphate + H+ + Diisoheptadecanoylphosphatidylglycerol  (cytosol)
   Genes: INITIALGAPFILLING

39. isoheptadecanoyl-cardiolipin synthase
   2 Diisoheptadecanoylphosphatidylglycerol <-> Glycerol + Isoheptadecanoylcardiolipin (B. subtilis)  (cytosol)
   Genes: (peg.1194) or (peg.1958)

40. isohexadecanoyl-cardiolipin synthase
   2 Diisohexadecanoylphosphatidylglycerol <-> Glycerol + Isohexadecanoylcardiolipin (B. subtilis)  (cytosol)
   Genes: (peg.1194) or (peg.1958)

41. isopentadecanoyl-cardiolipin synthase
   2 Diisopentadecanoylphosphatidylglycerol <-> Glycerol + Isopentadecanoylcardiolipin (B. subtilis)  (cytosol)
   Genes: (peg.1194) or (peg.1958)

42. isotetradecanoyl-cardiolipin synthase
   2 Diisotetradecanoylphosphatidylglycerol <-> Glycerol + Isotetradecanoylcardiolipin (B. subtilis)  (cytosol)
   Genes: (peg.1194) or (peg.1958)

43. palmitoyl-cardiolipin synthase
   2 Phosphatidylglycerol dihexadecanoyl <-> Glycerol + Palmitoylcardiolipin (B. subtilis)  (cytosol)
   Genes: (peg.1194) or (peg.1958)

44. Glycerophosphodiester phosphodiesterase (Glycerophosphoglycerol), EC 3.1.4.46
   H2O + Glycerophosphoglycerol <-> Glycerol-3-phosphate + Glycerol  (cytosol)
   Genes: (peg.1000) or (peg.1593) or (peg.225) or (peg.38) or (peg.842)

45. isopentadecanoyl-glycerol-3-phosphate O-acyltransferase, EC 2.3.1.15
   Glycerol-3-phosphate + fa3coa -> CoA + 1-isopentadecanoyl-sn-glycerol 3-phosphate  (cytosol)
   Genes: peg.1107 and peg.1228

46. isopentadecanoyl-1-acylglycerol-3-phosphate O-acyltransferase, EC 2.3.1.51
   fa3coa + 1-isopentadecanoyl-sn-glycerol 3-phosphate -> CoA + 1,2-diisopentadecanoyl-sn-glycerol 3-phosphate  (cytosol)
   Genes: peg.1599

47. isopentadecanoyl-phosphatidate cytidylyltransferase, EC 2.7.7.41
   CTP + 1,2-diisopentadecanoyl-sn-glycerol 3-phosphate <-> PPi + CDP-1,2-diisopentadecanoylglycerol  (cytosol)
   Genes: peg.1139

48. isopentadecanoyl-CDPdiacylglycerol:sn-glycerol-3-phosphate 3-phosphatidyltransferase, EC 2.7.8.5
   Glycerol-3-phosphate + CDP-1,2-diisopentadecanoylglycerol <-> CMP + Diisopentadecanoylphosphatidylglycerophosphate  (cytosol)
   Genes: peg.1161

49. isopentadecanoyl-Diacylglycerol kinase, EC 2.7.1.107
   ATP + 1,2-Diisopentadecanoyl-sn-glycerol <-> ADP + 1,2-diisopentadecanoyl-sn-glycerol 3-phosphate  (cytosol)
   Genes: peg.1444

50. glycerol-3-phosphate dehydrogenase (ubiquinone-8), EC 1.1.5.3, 1.1.99.5
   Glycerol-3-phosphate + Ubiquinone-8 -> Glycerone-phosphate + Ubiquinol-8  (cytosol)
   Genes: peg.1179

51. D-Fructose 1-phosphate D-glyceraldehyde-3-phosphate-lyase, EC 4.1.2.13
   D-fructose-1-phosphate <-> Glycerone-phosphate + D-Glyceraldehyde  (cytosol)
   Genes: peg.1994

52. Glycerone phosphate phosphohydrolase (alkaline optimum), EC 3.1.3.1
   H2O + Glycerone-phosphate -> Phosphate + H+ + Glycerone  (cytosol)
   Genes: peg.2507

53. quinolinate synthase, EC 2.5.1.72
   Glycerone-phosphate + Iminoaspartate -> 2 H2O + Phosphate + H+ + Quinolinate  (cytosol)
   Genes: GAPFILLING

54. Nicotinate-nucleotide:pyrophosphate phosphoribosyltransferase, EC 2.4.2.19
   2 H+ + PRPP + Quinolinate -> CO2 + PPi + Nicotinate ribonucleotide  (cytosol)
   Genes: GAPFILLING

55. Nicotinate D-ribonucleotide phosphohydrolase, EC 3.1.3.5
   H2O + Nicotinate ribonucleotide -> Phosphate + H+ + Nicotinate D-ribonucleoside  (cytosol)
   Genes: (peg.23) or (peg.806)

56. Nicotinate D-ribonucleoside:orthophosphate ribosyltransferase, EC 2.4.2.1
   Phosphate + Nicotinate D-ribonucleoside <-> Niacin + Ribose 1-phosphate  (cytosol)
   Genes: (peg.134) or (peg.2007)

57. Uridine:orthophosphate ribosyltransferase, EC 2.4.2.3
   Phosphate + H+ + Uridine <-> Uracil + Ribose 1-phosphate  (cytosol)
   Genes: peg.2005

58. Uracil ion-coupled transport, EC 2.A.40.-.-
   H+ [extracellular] + Uracil [extracellular] <-> H+ [cytosol] + Uracil [cytosol]
   Genes: peg.1077

59. N-Ribosylnicotinamide:orthophosphate ribosyltransferase, EC 2.4.2.1
   Phosphate + N-Ribosylnicotinamide <-> Nicotinamide + Ribose 1-phosphate  (cytosol)
   Genes: (peg.134) or (peg.2007)

60. Phosphatidylglycerol synthase (n-C12:0), EC 2.7.8.5
   Glycerol-3-phosphate + CDP-1,2-didodecanoylglycerol <-> CMP + Phosphatidylglycerophosphate didodecanoyl  (cytosol)
   Genes: peg.1161

61. anteisoheptadecanoyl-glycerol-3-phosphate O-acyltransferase, EC 2.3.1.15
   Glycerol-3-phosphate + fa12coa -> CoA + 1-anteisoheptadecanoyl-sn-glycerol 3-phosphate  (cytosol)
   Genes: peg.1107 and peg.1228

62. anteisoheptadecanoyl-1-acylglycerol-3-phosphate O-acyltransferase, EC 2.3.1.51
   fa12coa + 1-anteisoheptadecanoyl-sn-glycerol 3-phosphate -> CoA + 1,2-dianteisoheptadecanoyl-sn-glycerol 3-phosphate  (cytosol)
   Genes: peg.1599

63. anteisoheptadecanoyl-phosphatidate cytidylyltransferase, EC 2.7.7.41
   CTP + 1,2-dianteisoheptadecanoyl-sn-glycerol 3-phosphate <-> PPi + CDP-1,2-dianteisoheptadecanoylglycerol  (cytosol)
   Genes: peg.1139

64. anteisoheptadecanoyl-CDPdiacylglycerol:sn-glycerol-3-phosphate 3-phosphatidyltransferase, EC 2.7.8.5
   Glycerol-3-phosphate + CDP-1,2-dianteisoheptadecanoylglycerol <-> CMP + Dianteisoheptadecanoylphosphatidylglycerophosphate  (cytosol)
   Genes: peg.1161

65. anteisoheptadecanoyl-Phosphatidylglycerophosphate phosphohydrolase, EC 3.1.3.27
   H2O + Dianteisoheptadecanoylphosphatidylglycerophosphate -> Phosphate + H+ + Dianteisoheptadecanoylphosphatidylglycerol  (cytosol)
   Genes: INITIALGAPFILLING

66. anteisoheptadecanoyl-cardiolipin synthase
   2 Dianteisoheptadecanoylphosphatidylglycerol <-> Glycerol + Anteisoheptadecanoylcardiolipin (B. subtilis)  (cytosol)
   Genes: (peg.1194) or (peg.1958)

67. anteisopentadecanoyl-cardiolipin synthase
   2 Dianteisopentadecanoylphosphatidylglycerol <-> Glycerol + Anteisopentadecanoylcardiolipin (B. subtilis)  (cytosol)
   Genes: (peg.1194) or (peg.1958)

68. stearoyl-cardiolipin synthase
   2 Phosphatidylglycerol dioctadecanoyl <-> Glycerol + Stearoylcardiolipin (B. subtilis)  (cytosol)
   Genes: (peg.1194) or (peg.1958)

69. glycerol transport in/out via diffusion reversible
   Glycerol [cytosol] <-> Glycerol [extracellular]
   Genes: peg.1177

70. myristoyl-cardiolipin synthase
   2 Phosphatidylglycerol ditetradecanoyl <-> Glycerol + Myristoylcardiolipin (B. subtilis)  (cytosol)
   Genes: (peg.1194) or (peg.1958)

71. Biomass
   35.2379 H2O + 40.0531 ATP + 0.0097352 NAD + 0.0097352 NADP + 0.0097352 CoA + 0.0097352 FAD + 0.0097352 Pyridoxal phosphate + 0.0097352 S-Adenosyl-L-methionine + 0.303346 L-Glutamate + 0.0097352 Heme + 0.0097352 Mn2+ + 0.475734 Glycine + 0.0097352 Zn2+ + 0.310965 L-Alanine + 0.0655116 GTP + 0.376206 L-Lysine + 0.172388 L-Aspartate + 0.0097352 GSH + 0.0097352 Sulfate + 0.224771 L-Arginine + 0.0403616 CTP + 0.303346 L-Glutamine + 0.251915 L-Serine + 0.0097352 TPP + 0.0097352 Cu2+ + 0.13191 L-Methionine + 0.0436068 UTP + 0.0097352 Ca2+ + 0.0633359 L-Tryptophan + 0.20477 L-Phenylalanine + 0.129053 L-Tyrosine + 0.0661932 L-Cysteine + 0.0097352 Tetrahydrofolate + 0.0097352 Cl- + 0.403826 L-Leucine + 0.0132416 dATP + 0.0097352 Putrescine + 0.095242 L-Histidine + 0.18715 L-Proline + 0.172388 L-Asparagine + 0.0097352 Co2+ + 0.357634 L-Valine + 0.217152 L-Threonine + 0.0097352 10-Formyltetrahydrofolate + 0.0097352 K+ + 0.0097352 Riboflavin + 0.00646538 dGTP + 0.0097352 Mg_Mg + 0.0097352 Spermidine + 0.314298 L-Isoleucine + 0.0097352 5-Methyltetrahydrofolate + 0.00646538 dCTP + 0.0132416 TTP + 0.0097352 Siroheme + 0.00185936 Bactoprenyl diphosphate + 0.0097352 Fe2+ + 0.0097352 fe3 + 0.00185936 tcam + 0.0097352 ACP + 0.0097352 2-Demethylmenaquinone 8 + 0.0097352 Menaquinone 8 + 0.00185936 Peptidoglycan polymer (n subunits) + 0.00185936 glycerol teichoic acid (n=45), linked, unsubstituted + 0.00185936 glycerol teichoic acid (n=45), linked, D-ala substituted + 0.00185936 glycerol teichoic acid (n=45), linked, glucose substituted + 0.00185936 Stearoyllipoteichoic acid (n=24), linked, unsubstituted + 0.00185936 Isoheptadecanoyllipoteichoic acid (n=24), linked, unsubstituted + 0.00185936 Anteisoheptadecanoyllipoteichoic acid (n=24), linked, unsubstituted + 0.00185936 Stearoyllipoteichoic acid (n=24), linked, glucose substituted + 0.00185936 Isoheptadecanoyllipoteichoic acid (n=24), linked, glucose substituted + 0.00185936 Anteisoheptadecanoyllipoteichoic acid (n=24), linked, glucose substituted + 0.00185936 Stearoyllipoteichoic acid (n=24), linked, N-acetyl-D-glucosamine + 0.00185936 Isoheptadecanoyllipoteichoic acid (n=24), linked, N-acetyl-D-glucosamine + 0.00185936 Anteisoheptadecanoyllipoteichoic acid (n=24), linked, N-acetyl-D-glucosamine + 0.00185936 Stearoyllipoteichoic acid (n=24), linked, D-alanine substituted + 0.00185936 Isoheptadecanoyllipoteichoic acid (n=24), linked, D-alanine substituted + 0.00185936 Anteisoheptadecanoyllipoteichoic acid (n=24), linked, D-alanine substituted + 0.017548 Stearoylcardiolipin (B. subtilis) + 0.017548 Isoheptadecanoylcardiolipin (B. subtilis) + 0.017548 Anteisoheptadecanoylcardiolipin (B. subtilis) + Protein biosynthesis + DNA replication + RNA transcription -> 40 ADP + 39.9903 Phosphate + 0.163408 PPi + 40 H+ + Biomass + 0.0097352 apo-ACP + 0.00743743 Peptidoglycan polymer (n-1 subunits)  (cytosol)
   Genes: UNIVERSAL

72. [Acyl-carrier-protein] 4'-pantetheine-phosphohydrolase, EC 3.1.4.14
   H2O + ACP <-> Phosphopantetheine + apo-ACP  (cytosol)
   Genes: GAPFILLING

73. Teichoic acid (glucose substituted) export, EC 3.6.3.40
   Prenol-45n teichoic acid-glucose substituted + Peptidoglycan polymer (n-1 subunits) <-> Undecaprenylphosphate + glycerol teichoic acid (n=45), linked, glucose substituted  (cytosol)
   Genes: (peg.1739 and peg.1740) or (peg.608 and peg.609)

74. UDPMurAc(oyl-L-Ala-D-gamma-Glu-L-Lys-D-Ala-D-Ala):undecaprenyl-, EC 2.7.8.13
   Undecaprenylphosphate + UDP-N-acetylmuramoyl-L-alanyl-D-glutamyl-6-carboxy-L-lysyl-D-alanyl- D-alanine <-> UMP + Undecaprenyl-diphospho-N-acetylmuramoyl-L-alanyl-D-glutamyl-meso-2-6-diaminopimeloyl-D-alanyl-D-alanine  (cytosol)
   Genes: peg.1060

75. dCTP:uridine 5'-phosphotransferase, EC 2.7.1.48
   Uridine + dCTP <-> UMP + dCDP  (cytosol)
   Genes: peg.1486

76. dGTP:uridine 5'-phosphotransferase, EC 2.7.1.48
   dGTP + Uridine <-> UMP + dGDP  (cytosol)
   Genes: peg.1486

77. ITP:uridine 5'-phosphotransferase, EC 2.7.1.48
   ITP + Uridine <-> IDP + UMP  (cytosol)
   Genes: peg.1486

78. ITP:cytidine 5'-phosphotransferase, EC 2.7.1.48
   ITP + Cytidine <-> CMP + IDP  (cytosol)
   Genes: peg.1354

79. UTP:uridine 5'-phosphotransferase, EC 2.7.1.48
   UTP + Uridine <-> UDP + UMP  (cytosol)
   Genes: peg.1486

80. dUTP:uridine 5'-phosphotransferase, EC 2.7.1.48
   Uridine + dUTP <-> UMP + dUDP  (cytosol)
   Genes: peg.1486

81. dATP:uridine 5'-phosphotransferase, EC 2.7.1.48
   dATP + Uridine <-> UMP + dADP  (cytosol)
   Genes: peg.1486

82. ATP:nucleoside-phosphate phosphotransferase, EC 2.7.4.4
   ATP + UMP <-> ADP + UDP  (cytosol)
   Genes: peg.1136

83. UDPMurAc(oyl-L-Ala-D-gamma-Glu-L-Lys-D-Ala-D-Ala):undecaprenyl-, EC 2.7.8.13
   Undecaprenylphosphate + UDPMurAc(oyl-L-Ala-D-gamma-Glu-L-Lys-D-Ala-D-Ala) <-> UMP + MurAc(oyl-L-Ala-D-gamma-Glu-L-Lys-D-Ala-D-Ala)-diphospho- undecaprenol  (cytosol)
   Genes: peg.1060

84. dTTP:uridine 5'-phosphotransferase, EC 2.7.1.48
   Uridine + TTP <-> UMP + dTDP  (cytosol)
   Genes: peg.1486

85. ATP:uridine 5'-phosphotransferase, EC 2.7.1.48
   ATP + Uridine <-> ADP + UMP  (cytosol)
   Genes: peg.1486

86. UDP-N-acetylglucosamine:undecaprenylphosphate N-acetylglucosamine -1-phosphate transferase, EC 2.7.8.33
   UDP-N-acetylglucosamine + Undecaprenylphosphate <-> UMP + Undecaprenyl diphospho N-acetyl-glucosamine  (cytosol)
   Genes: peg.718

87. GTP:uridine 5'-phosphotransferase, EC 2.7.1.48
   GTP + Uridine <-> GDP + UMP  (cytosol)
   Genes: peg.1486

88. TECA4S
   H2O + 30 UDP-glucose + 30 UDP-N-acetyl-D-galactosamine <-> 30 UDP + 30 UMP + tcam  (cytosol)
   Genes: INITIALGAPFILLING

89. UDP-N-acetyl-D-mannosamine:N-acetyl-beta-D-, EC 2.4.1.187
   UDP-N-acetyl-D-mannosamine + Undecaprenyl diphospho N-acetyl-glucosamine <-> UDP + N-Acetyl-beta-D-mannosaminyl-1,4-N-acetyl-D- glucosaminyldiphosphoundecaprenol  (cytosol)
   Genes: peg.607

90. CDP-glycerol:poly(glycerophosphate) glycerophosphotransferase, EC 2.7.8.12
   45 CDPglycerol + N-Acetyl-beta-D-mannosaminyl-1,4-N-acetyl-D- glucosaminyldiphosphoundecaprenol <-> 45 CMP + Prenol-45n teichoic acid  (cytosol)
   Genes: peg.610

91. Poly(glycerol-phosphate) alpha-glucosyltransferase, EC 2.4.1.52
   45 UDP-glucose + Prenol-45n teichoic acid <-> 45 UDP + Prenol-45n teichoic acid-glucose substituted  (cytosol)
   Genes: peg.537

92. Teichoic acid (unsubstituted) export, EC 3.6.3.40
   Prenol-45n teichoic acid + Peptidoglycan polymer (n-1 subunits) <-> Undecaprenylphosphate + glycerol teichoic acid (n=45), linked, unsubstituted  (cytosol)
   Genes: (peg.1739 and peg.1740) or (peg.608 and peg.609)

93. Teichoic acid (D-alanine substituted) export, EC 3.6.3.40
   Prenol-45n teichoic acid-alanine substituted + Peptidoglycan polymer (n-1 subunits) <-> Undecaprenylphosphate + glycerol teichoic acid (n=45), linked, D-ala substituted  (cytosol)
   Genes: (peg.1739 and peg.1740) or (peg.608 and peg.609)

94. D-alanine-poly(phosphoribitol) ligase, EC 6.1.1.13
   45 ATP + 45 D-Alanine + Prenol-45n teichoic acid -> 45 PPi + 45 AMP + Prenol-45n teichoic acid-alanine substituted  (cytosol)
   Genes: peg.815 and peg.816 and peg.817 and peg.818

95. NAD kinase (dTTP), EC 2.7.1.23
   NAD + TTP <-> NADP + dTDP  (cytosol)
   Genes: peg.889

96. dTTP:cytidine 5'-phosphotransferase, EC 2.7.1.48
   TTP + Cytidine <-> CMP + dTDP  (cytosol)
   Genes: peg.1486

97. UDP-N-acetylglucosamine-N-acetylmuramyl-(pentapeptide)pyrophosphoryl-undecaprenol N-acetylglucosamine transferase, EC 2.4.1.227
   UDP-N-acetylglucosamine + MurAc(oyl-L-Ala-D-gamma-Glu-L-Lys-D-Ala-D-Ala)-diphospho- undecaprenol <-> UDP + Undecaprenyl-diphospho-N-acetylmuramoyl-(N-acetylglucosamine)-L-alanyl-gamma-D-glutamyl-L-lysyl-D-alanyl-D-alanine  (cytosol)
   Genes: peg.1294

98. Undecaprenyl-diphospho-N-acetylmuramoyl-(N-acetylglucosamine)-, EC 6.3.1.2
   ATP + NH3 + Undecaprenyl-diphospho-N-acetylmuramoyl-(N-acetylglucosamine)-L-alanyl-gamma-D-glutamyl-L-lysyl-D-alanyl-D-alanine -> ADP + Phosphate + H+ + Undecaprenyl-diphospho-N-acetylmuramoyl-(N-acetylglucosamine)-L-alanyl-D-isoglutaminyl-L-lysyl-D-alanyl-D-alanine  (cytosol)
   Genes: peg.1187

99. guanylate kinase (GMP:dATP), EC 2.7.4.8
   dATP + GMP <-> GDP + dADP  (cytosol)
   Genes: peg.1087

100. dATP:cytidine 5'-phosphotransferase, EC 2.7.1.48
   dATP + Cytidine <-> CMP + dADP  (cytosol)
   Genes: peg.1486

101. ATP:nucleoside-diphosphate phosphatransferase, EC 2.7.4.6
   ATP + dADP <-> ADP + dATP  (cytosol)
   Genes: peg.1345

102. dUTP:cytidine 5'-phosphotransferase, EC 2.7.1.48
   dUTP + Cytidine <-> CMP + dUDP  (cytosol)
   Genes: peg.1486

103. ATP:dTMP phosphotransferase, EC 2.7.4.4
   ATP + dUMP <-> ADP + dUDP  (cytosol)
   Genes: peg.1136

104. ATP:nucleoside-diphosphate phosphatransferase, EC 2.7.4.6
   ATP + dGDP <-> ADP + dGTP  (cytosol)
   Genes: peg.1345

105. dGTP:cytidine 5'-phosphotransferase, EC 2.7.1.48
   dGTP + Cytidine <-> CMP + dGDP  (cytosol)
   Genes: peg.1486

106. dCTP:cytidine 5'-phosphotransferase, EC 2.7.1.48
   dCTP + Cytidine <-> CMP + dCDP  (cytosol)
   Genes: peg.1486

107. UDP-N-acetylglucosamine-N-acetylmuramyl-(pentapeptide)pyrophosphoryl-undecaprenol N-acetylglucosamine transferase, EC 2.4.1.227
   UDP-N-acetylglucosamine + Undecaprenyl-diphospho-N-acetylmuramoyl-L-alanyl-D-glutamyl-meso-2-6-diaminopimeloyl-D-alanyl-D-alanine <-> UDP + Undecaprenyl-diphospho-N-acetylmuramoyl--N-acetylglucosamine-L-ala-D-glu-meso-2-6-diaminopimeloyl-D-ala-D-ala  (cytosol)
   Genes: peg.1294

108. Peptidoglycan subunit synthesis
   Undecaprenyl-diphospho-N-acetylmuramoyl--N-acetylglucosamine-L-ala-D-glu-meso-2-6-diaminopimeloyl-D-ala-D-ala + Peptidoglycan polymer (n-1 subunits) <-> Bactoprenyl diphosphate + Peptidoglycan polymer (n subunits)  (cytosol)
   Genes: (peg.1326) or (peg.1602)

109. Undecaprenyl-diphospho-N-acetylmuramoyl-(N-acetylglucosamine)-, EC 6.3.1.2
   ATP + NH3 + Undecaprenyl-diphospho-N-acetylmuramoyl--N-acetylglucosamine-L-ala-D-glu-meso-2-6-diaminopimeloyl-D-ala-D-ala -> ADP + Phosphate + H+ + Undecaprenyl-diphospho-N-acetylmuramoyl-(N-acetylglucosamine)-L-alanyl-D-glutaminyl-meso-2,6-diaminopimeloyl-D-alanyl-D-alanine  (cytosol)
   Genes: peg.1187

110. anteisoheptadecanoyl-Diacylglycerol kinase, EC 2.7.1.107
   ATP + 1,2-Dianteisoheptadecanoyl-sn-glycerol <-> ADP + 1,2-dianteisoheptadecanoyl-sn-glycerol 3-phosphate  (cytosol)
   Genes: peg.1444

111. Lysophospholipase L1 (2-acylglycerophosphotidate, n-C12:0) (periplasm), EC 3.1.1.5
   H2O + 1-dodecanoyl-sn-glycerol 3-phosphate <-> H+ + Glycerol-3-phosphate + ddca  (cytosol)
   Genes: (peg.1180) or (peg.1635)

112. Lysophospholipase L2 (2-acylglycerophosphotidate, n-C18:0), EC 3.1.1.5
   H2O + 2-octadecanoyl-sn-glycerol 3-phosphate <-> H+ + Glycerol-3-phosphate + ocdca  (cytosol)
   Genes: (peg.1180) or (peg.1635)

113. myristoyl-glycerol-3-phosphate O-acyltransferase, EC 2.3.1.15
   Glycerol-3-phosphate + Myristoyl-CoA -> CoA + 1-tetradecanoyl-sn-glycerol 3-phosphate  (cytosol)
   Genes: peg.1107 and peg.1228

114. myristoyl-1-acylglycerol-3-phosphate O-acyltransferase, EC 2.3.1.51
   Myristoyl-CoA + 1-tetradecanoyl-sn-glycerol 3-phosphate -> CoA + 1,2-ditetradecanoyl-sn-glycerol 3-phosphate  (cytosol)
   Genes: peg.1599

115. CDP-diacylglycerol synthetase (n-C14:0), EC 2.7.7.41
   CTP + 1,2-ditetradecanoyl-sn-glycerol 3-phosphate <-> PPi + CDP-1,2-ditetradecanoylglycerol  (cytosol)
   Genes: peg.1139

116. Phosphatidylglycerol synthase (n-C14:0), EC 2.7.8.5
   Glycerol-3-phosphate + CDP-1,2-ditetradecanoylglycerol <-> CMP + Phosphatidylglycerophosphate ditetradecanoyl  (cytosol)
   Genes: peg.1161

117. diacylglycerol kinase (n-C14:0), EC 2.7.1.107
   ATP + 1,2-Diacyl-sn-glycerol ditetradecanoyl <-> ADP + 1,2-ditetradecanoyl-sn-glycerol 3-phosphate  (cytosol)
   Genes: peg.1444

118. Lysophospholipase L1 (2-acylglycerophosphotidate, n-C14:0) (periplasm), EC 3.1.1.5
   H2O + 1-tetradecanoyl-sn-glycerol 3-phosphate <-> H+ + Glycerol-3-phosphate + Myristic acid  (cytosol)
   Genes: (peg.1180) or (peg.1635)

119. glycerol-3-phosphate acyltransferase (C16:0), EC 2.3.1.15
   Glycerol-3-phosphate + Palmitoyl-ACP -> ACP + 1-hexadecanoyl-sn-glycerol 3-phosphate  (cytosol)
   Genes: peg.1107 and peg.1228

120. 13-methyl-tetra-decanoyl-ACP:[acyl-carrier-protein] transferase, EC 2.3.1.0
   CoA + 13-methyl-tetra-decanoyl-ACP <-> fa3coa + ACP  (cytosol)
   Genes: peg.1108

121. 12-methyl-tetra-decanoyl-ACP:[acyl-carrier-protein] transferase, EC 2.3.1.0
   CoA + 12-methyl-tetra-decanoyl-ACP <-> fa4coa + ACP  (cytosol)
   Genes: peg.1108

122. anteisopentadecanoyl-glycerol-3-phosphate O-acyltransferase, EC 2.3.1.15
   Glycerol-3-phosphate + fa4coa -> CoA + 1-anteisopentadecanoyl-sn-glycerol 3-phosphate  (cytosol)
   Genes: peg.1107 and peg.1228

123. anteisopentadecanoyl-1-acylglycerol-3-phosphate O-acyltransferase, EC 2.3.1.51
   fa4coa + 1-anteisopentadecanoyl-sn-glycerol 3-phosphate -> CoA + 1,2-dianteisopentadecanoyl-sn-glycerol 3-phosphate  (cytosol)
   Genes: peg.1599

124. anteisopentadecanoyl-Diacylglycerol kinase, EC 2.7.1.107
   ATP + 1,2-Dianteisopentadecanoyl-sn-glycerol <-> ADP + 1,2-dianteisopentadecanoyl-sn-glycerol 3-phosphate  (cytosol)
   Genes: peg.1444

125. anteisopentadecanoyl-phosphatidate cytidylyltransferase, EC 2.7.7.41
   CTP + 1,2-dianteisopentadecanoyl-sn-glycerol 3-phosphate <-> PPi + CDP-1,2-dianteisopentadecanoylglycerol  (cytosol)
   Genes: peg.1139

126. anteisopentadecanoyl-CDPdiacylglycerol:sn-glycerol-3-phosphate 3-phosphatidyltransferase, EC 2.7.8.5
   Glycerol-3-phosphate + CDP-1,2-dianteisopentadecanoylglycerol <-> CMP + Dianteisopentadecanoylphosphatidylglycerophosphate  (cytosol)
   Genes: peg.1161

127. 2-methylbutanoyl-CoA:[acyl-carrier-protein] transferase, EC 2.3.1.0
   2-Methylbutyryl-CoA + ACP <-> CoA + 2-methylbutyryl-ACP  (cytosol)
   Genes: peg.1108

128. 4-methyl-3-oxo-hexanoyl-ACP:malonyl-[acyl-carrier-protein] C-acyltransferase (decarboxylating), EC 2.3.1.0
   H+ + Malonyl-acyl-carrierprotein- + 2-methylbutyryl-ACP -> CO2 + ACP + 4-methyl-3-oxo-hexanoyl-ACP  (cytosol)
   Genes: peg.866 and peg.867

129. tetradecanoyl-ACP:[acyl-carrier-protein] transferase, EC 2.3.1.1
   CoA + Myristoyl-ACP <-> Myristoyl-CoA + ACP  (cytosol)
   Genes: peg.1108

130. 14-methyl-hexa-decanoyl-ACP:[acyl-carrier-protein] transferase, EC 2.3.1.0
   CoA + 14-methyl-hexa-decanoyl-ACP <-> fa12coa + ACP  (cytosol)
   Genes: peg.1108

131. 15-methyl-hexa-decanoyl-ACP:[acyl-carrier-protein] transferase, EC 2.3.1.0
   CoA + 15-methyl-hexa-decanoyl-ACP <-> fa11coa + ACP  (cytosol)
   Genes: peg.1108

132. isoheptadecanoyl-1-acylglycerol-3-phosphate O-acyltransferase, EC 2.3.1.51
   fa11coa + 1-isoheptadecanoyl-sn-glycerol 3-phosphate -> CoA + 1,2-diisoheptadecanoyl-sn-glycerol 3-phosphate  (cytosol)
   Genes: peg.1599

133. isoheptadecanoyl-Diacylglycerol kinase, EC 2.7.1.107
   ATP + 1,2-Diisoheptadecanoyl-sn-glycerol <-> ADP + 1,2-diisoheptadecanoyl-sn-glycerol 3-phosphate  (cytosol)
   Genes: peg.1444

134. isoheptadecanoyl-phosphatidate cytidylyltransferase, EC 2.7.7.41
   CTP + 1,2-diisoheptadecanoyl-sn-glycerol 3-phosphate <-> PPi + CDP-1,2-diisoheptadecanoylglycerol  (cytosol)
   Genes: peg.1139

135. isoheptadecanoyl-glycerol-3-phosphate O-acyltransferase, EC 2.3.1.15
   Glycerol-3-phosphate + fa11coa -> CoA + 1-isoheptadecanoyl-sn-glycerol 3-phosphate  (cytosol)
   Genes: peg.1107 and peg.1228

136. stearyl-ACP:[acyl-carrier-protein] transferase, EC 2.3.1.3
   CoA + Octodecanoyl-ACP <-> strcoa + ACP  (cytosol)
   Genes: peg.1108

137. stearoyl-1-acylglycerol-3-phosphate O-acyltransferase, EC 2.3.1.51
   strcoa + 1-octadecanoyl-sn-glycerol 3-phosphate -> CoA + 1,2-dioctadecanoyl-sn-glycerol 3-phosphate  (cytosol)
   Genes: peg.1599

138. CDP-diacylglycerol synthetase (n-C18:0), EC 2.7.7.41
   CTP + 1,2-dioctadecanoyl-sn-glycerol 3-phosphate <-> PPi + CDP-1,2-dioctadecanoylglycerol  (cytosol)
   Genes: peg.1139

139. diacylglycerol kinase (n-C18:0), EC 2.7.1.107
   ATP + 1,2-Diacyl-sn-glycerol dioctadecanoyl <-> ADP + 1,2-dioctadecanoyl-sn-glycerol 3-phosphate  (cytosol)
   Genes: peg.1444

140. stearoyl-glycerol-3-phosphate O-acyltransferase, EC 2.3.1.15
   Glycerol-3-phosphate + strcoa -> CoA + 1-octadecanoyl-sn-glycerol 3-phosphate  (cytosol)
   Genes: peg.1107 and peg.1228

141. Lysophospholipase L1 (2-acylglycerophosphotidate, n-C18:0) (periplasm), EC 3.1.1.5
   H2O + 1-octadecanoyl-sn-glycerol 3-phosphate <-> H+ + Glycerol-3-phosphate + ocdca  (cytosol)
   Genes: (peg.1180) or (peg.1635)

142. Phosphatidylglycerol synthase (n-C16:0), EC 2.7.8.5
   Glycerol-3-phosphate + CDP-1,2-dihexadecanoylglycerol <-> CMP + Phosphatidylglycerophosphate dihexadecanoyl  (cytosol)
   Genes: peg.1161

143. glycerol-3-phosphate acyltransferase (C14:1), EC 2.3.1.15
   Glycerol-3-phosphate + Tetradecenoyl-ACP -> ACP + 1-tetradec-7-enoyl-sn-glycerol 3-phosphate  (cytosol)
   Genes: peg.1107 and peg.1228

144. 1-tetradec-7-enoyl-sn-glycerol 3-phosphate O-acyltransferase (n-C14:1), EC 2.3.1.51
   Tetradecenoyl-ACP + 1-tetradec-7-enoyl-sn-glycerol 3-phosphate -> ACP + 1,2-ditetradec-7-enoyl-sn-glycerol 3-phosphate  (cytosol)
   Genes: peg.1599

145. diacylglycerol kinase (n-C14:1), EC 2.7.1.107
   ATP + 1,2-Diacyl-sn-glycerol ditetradec-7-enoyl <-> ADP + 1,2-ditetradec-7-enoyl-sn-glycerol 3-phosphate  (cytosol)
   Genes: peg.1444

146. CDP-diacylglycerol synthetase (n-C14:1), EC 2.7.7.41
   CTP + 1,2-ditetradec-7-enoyl-sn-glycerol 3-phosphate <-> PPi + CDP-1,2-ditetradec-7-enoylglycerol  (cytosol)
   Genes: peg.1139

147. Phosphatidylglycerol synthase (n-C14:1), EC 2.7.8.5
   Glycerol-3-phosphate + CDP-1,2-ditetradec-7-enoylglycerol <-> CMP + Phosphatidylglycerophosphate ditetradec-7-enoyl  (cytosol)
   Genes: peg.1161

148. Lysophospholipase L1 (2-acylglycerophosphotidate, n-C14:1) (periplasm), EC 3.1.1.5
   H2O + 1-tetradec-7-enoyl-sn-glycerol 3-phosphate <-> H+ + Glycerol-3-phosphate + tetradecenoate  (cytosol)
   Genes: (peg.1180) or (peg.1635)